Cardiolipin Biosynthesis CL(11:0/19:0/a-21:0/a-21:0) (SMP0259827)

Organism: Mus musculus
Category: Metabolite Pathway / Metabolic

Reactions among these elements:
1. Dihydroxyacetone phosphate + NADH => Glycerol 3-phosphate + NAD; catalyst: Glycerol-3-phosphate dehydrogenase [NAD(+)], cytoplasmic (Gpd1)

Proteins:
Glycerol-3-phosphate dehydrogenase [NAD(+)], cytoplasmic (Gpd1, P13707); Glycerol-3-phosphate dehydrogenase [NAD(+)], cytoplasmic (Gpd1, Q5DTS5); 1-Acyl-sn-glycerol-3-phosphate acyltransferase epsilon (Agpat5, Q9D1E8); 1-acyl-sn-glycerol-3-phosphate acyltransferase epsilon (Agpat5, Q8CGN6); Phosphatidate cytidylyltransferase 2 (Cds2, Q99L43); Phosphatidate cytidylyltransferase 2 (Cds2, Q6NSU1); CDP-diacylglycerol--glycerol-3-phosphate 3-phosphatidyltransferase, mitochondrial (Pgs1, Q8BHF7); CDP-diacylglycerol--glycerol-3-phosphate 3-phosphatidyltransferase, mitochondrial (Pgs1, Q8R4R7); Phosphatidylglycerophosphatase and protein-tyrosine phosphatase 1 (Ptpmt1, Q66GT5); Phosphatidylglycerophosphatase and protein-tyrosine phosphatase 1 (Ptpmt1, Q9D622); Glycerol-3-phosphate acyltransferase; Cardiolipin synthase

Genes in the diagram:
Gpam, Crls1

Metabolites:
CDP-DG(a-21:0/a-21:0); Coenzyme A; Cytidine monophosphate; Cytidine triphosphate; Dihydroxyacetone phosphate; Glycerol 3-phosphate; Hydrogen Ion; NAD; NADH; Nonadecanoyl-CoA; PG(16:0/16:0); Phosphate; Pyrophosphate; Undecanoyl-CoA; Water

Summary:
Cardiolipin (CL) is an important component of the inner mitochondrial membrane where it constitutes about 20% of the total lipid composition. It is essential for the optimal function of numerous enzymes that are involved in mitochondrial energy metabolism (Wikipedia). Cardiolipin biosynthesis occurs mainly in the mitochondria, but there also exists an alternative synthesis route for CDP-diacylglycerol that takes place in the endoplasmic reticulum. This second route may supplement this pathway. All membrane-localized enzymes are coloured dark green in the image. First, dihydroxyacetone phosphate (or glycerone phosphate) from glycolysis is used by the cytosolic enzyme glycerol-3-phosphate dehydrogenase [NAD(+)] to synthesize sn-glycerol 3-phosphate. Second, the mitochondrial outer membrane enzyme glycerol-3-phosphate acyltransferase esterifies an acyl-group to the sn-1 position of sn-glycerol 3-phosphate to form 1-acyl-sn-glycerol 3-phosphate (lysophosphatidic acid or LPA). Third, the enzyme 1-acyl-sn-glycerol-3-phosphate acyltransferase converts LPA into phosphatidic acid (PA or 1,2-diacyl-sn-glycerol 3-phosphate) by esterifying an acyl-group to the sn-2 position of the glycerol backbone. PA is then transferred to the inner mitochondrial membrane to continue cardiolipin synthesis. Fourth, magnesium-dependent phosphatidate cytidylyltransferase catalyzes the conversion of PA into CDP-diacylglycerol. Fifth, CDP-diacylglycerol--glycerol-3-phosphate 3-phosphatidyltransferase synthesizes phosphatidylglycerophosphate (PGP). Sixth, phosphatidylglycerophosphatase and protein-tyrosine phosphatase dephosphorylates PGP to form phosphatidylglycerol (PG). Last, cardiolipin synthase catalyzes the synthesis of cardiolipin by transferring a phosphatidyl group from a second CDP-diacylglycerol to PG. It requires a divalent metal cation cofactor.

References:
PMID 3027100, PMID 3755721, PMID 3015943, PMID 1721057, PMID 16682971, PMID 16141072